Metabolic pathways - Rickettsia akari (part 2 of 3)
KEGG pathway rak01100
Organism: Rickettsia akari (Prokaryotes > Bacteria > Alphaproteobacteria > Rickettsia)
The steps and any description are KEGG's general ones. This genome's genes are matched to them by orthology.

Pimeloyl-ACP biosynthesis, BioC-BioH pathway, malonyl-ACP => pimeloyl-ACP (module M00572, partly present)
Step 4: 3-Hydroxyglutaryl-[acp] methyl ester <=> Enoylglutaryl-[acp] methyl ester. 3-Hydroxyglutaryl-[acp] methyl ester <=> Enoylglutaryl-[acp] methyl ester + H2O (R10117, EC 4.2.1.59). Catalysed by 3-hydroxyacyl-[acyl-carrier-protein] dehydratase: A1C_00045.
Step 5: Enoylglutaryl-[acp] methyl ester <=> Glutaryl-[acp] methyl ester. Enoylglutaryl-[acp] methyl ester + NADPH + H+ <=> Glutaryl-[acp] methyl ester + NADP+ (R10118, EC 1.3.1.10). Catalysed by enoyl-[acyl-carrier protein] reductase I: A1C_02720.
Step 6: Glutaryl-[acp] methyl ester <=> 3-Ketopimeloyl-[acp] methyl ester. Glutaryl-[acp] methyl ester + Malonyl-[acyl-carrier protein] <=> 3-Ketopimeloyl-[acp] methyl ester + CO2 + Acyl-carrier protein (R10119, EC 2.3.1.179). Catalysed by 3-oxoacyl-[acyl-carrier-protein] synthase II: A1C_05945.
Step 7: 3-Ketopimeloyl-[acp] methyl ester <=> 3-Hydroxypimeloyl-[acp] methyl ester. 3-Ketopimeloyl-[acp] methyl ester + NADPH + H+ <=> 3-Hydroxypimeloyl-[acp] methyl ester + NADP+ (R10120, EC 1.1.1.100). Catalysed by 3-oxoacyl-[acyl-carrier protein] reductase: fabG.
Step 8: 3-Hydroxypimeloyl-[acp] methyl ester <=> Enoylpimeloyl-[acp] methyl ester. 3-Hydroxypimeloyl-[acp] methyl ester <=> Enoylpimeloyl-[acp] methyl ester + H2O (R10121, EC 4.2.1.59). Catalysed by 3-hydroxyacyl-[acyl-carrier-protein] dehydratase: A1C_00045.
Step 9: Enoylpimeloyl-[acp] methyl ester <=> Pimeloyl-[acyl-carrier protein] methyl ester. Enoylpimeloyl-[acp] methyl ester + NADPH + H+ <=> Pimeloyl-[acyl-carrier protein] methyl ester + NADP+ (R10122, EC 1.3.1.10). Catalysed by enoyl-[acyl-carrier protein] reductase I: A1C_02720.
Step 10: Pimeloyl-[acyl-carrier protein] methyl ester <=> Pimeloyl-[acyl-carrier protein]. Reaction R09725. No gene is listed for this step.

Ubiquinone biosynthesis, prokaryotes, chorismate (+ polyprenyl-PP) => ubiquinol (module M00117, partly present)
Step 1: Chorismate <=> 4-Hydroxybenzoate. Reaction R01302. No gene is listed for this step.
Step 2: 4-Hydroxybenzoate + all-trans-Polyprenyl diphosphate <=> 4-Hydroxy-3-polyprenylbenzoate. all-trans-Polyprenyl diphosphate + 4-Hydroxybenzoate <=> 4-Hydroxy-3-polyprenylbenzoate + Diphosphate (R05000, EC 2.5.1.39). Catalysed by 4-hydroxybenzoate polyprenyltransferase: ubiA (A1C_05345).
Step 3: 4-Hydroxy-3-polyprenylbenzoate <=> 2-Polyprenylphenol. 2-Polyprenylphenol + CO2 <=> 4-Hydroxy-3-polyprenylbenzoate (R04985, EC 4.1.1.98). Catalysed by 4-hydroxy-3-polyprenylbenzoate decarboxylase: A1C_06335; flavin prenyltransferase: A1C_04005.
Step 4: 2-Polyprenylphenol <=> 2-Polyprenyl-6-hydroxyphenol. Reaction R08768. No gene is listed for this step.
Step 5: 2-Polyprenyl-6-hydroxyphenol <=> 2-Polyprenyl-6-methoxyphenol. 2-Polyprenyl-6-hydroxyphenol + S-Adenosyl-L-methionine <=> 2-Polyprenyl-6-methoxyphenol + S-Adenosyl-L-homocysteine (R08769, EC 2.1.1.222). Catalysed by 2-polyprenyl-6-hydroxyphenyl methylase / 3-demethylubiquinone-9 3-methyltransferase: A1C_04890.
Step 6: 2-Polyprenyl-6-methoxyphenol <=> 2-Methoxy-6-all-trans-polyprenyl-1,4-benzoquinol. 2-Polyprenyl-6-methoxyphenol + Oxygen <=> 2-Methoxy-6-all-trans-polyprenyl-1,4-benzoquinol + H2O (R12658, EC 1.14.13.-). Catalysed by 2-octaprenyl-6-methoxyphenol hydroxylase: A1C_04350.
Step 7: 2-Methoxy-6-all-trans-polyprenyl-1,4-benzoquinol <=> 5-Methoxy-2-methyl-3-(all-trans-polyprenyl)benzene-1,4-diol. S-Adenosyl-L-methionine + 2-Methoxy-6-all-trans-polyprenyl-1,4-benzoquinol <=> S-Adenosyl-L-homocysteine + 5-Methoxy-2-methyl-3-(all-trans-polyprenyl)benzene-1,4-diol (R09737, EC 2.1.1.201). Catalysed by demethylmenaquinone methyltransferase / 2-methoxy-6-polyprenyl-1,4-benzoquinol methylase: ubiE (A1C_05265).
Step 8: 5-Methoxy-2-methyl-3-(all-trans-polyprenyl)benzene-1,4-diol <=> 3-Demethylubiquinol. 5-Methoxy-2-methyl-3-(all-trans-polyprenyl)benzene-1,4-diol + Reduced acceptor + Oxygen <=> 3-Demethylubiquinol + Acceptor + H2O (R12067, EC 1.14.99.60). Catalysed by 3-demethoxyubiquinol 3-hydroxylase: A1C_01360.
Step 9: 3-Demethylubiquinol <=> Ubiquinol. S-Adenosyl-L-methionine + 3-Demethylubiquinol <=> S-Adenosyl-L-homocysteine + Ubiquinol (R12657, EC 2.1.1.64). Catalysed by 2-polyprenyl-6-hydroxyphenyl methylase / 3-demethylubiquinone-9 3-methyltransferase: A1C_04890.

Heme biosynthesis, plants and bacteria, glutamate => heme (module M00121, partly present)
Step 1: L-Glutamate <=> L-Glutamyl-tRNA(Glu). tRNA(Glu) + L-Glutamate + ATP <=> L-Glutamyl-tRNA(Glu) + Diphosphate + AMP (R05578, EC 6.1.1.17). Catalysed by glutamyl-tRNA synthetase: gltX (A1C_02435), gltX (A1C_04895).
Step 2: L-Glutamyl-tRNA(Glu) <=> (S)-4-Amino-5-oxopentanoate. Reaction R04109. No gene is listed for this step.
Step 3: (S)-4-Amino-5-oxopentanoate <=> 5-Aminolevulinate. Reaction R02272. No gene is listed for this step.
Step 4: 5-Aminolevulinate <=> Porphobilinogen. 2 5-Aminolevulinate <=> Porphobilinogen + 2 H2O (R00036, EC 4.2.1.24). Catalysed by porphobilinogen synthase: A1C_03995.
Step 5: Porphobilinogen <=> Hydroxymethylbilane. 4 Porphobilinogen + H2O <=> Hydroxymethylbilane + 4 Ammonia (R00084, EC 2.5.1.61). Catalysed by hydroxymethylbilane synthase: hemC (A1C_03825).
Step 6: Hydroxymethylbilane <=> Uroporphyrinogen III. Reaction R03165. No gene is listed for this step.
Step 7: Uroporphyrinogen III <=> Coproporphyrinogen III. Uroporphyrinogen III <=> Coproporphyrinogen III + 4 CO2 (R03197, EC 4.1.1.37). Catalysed by uroporphyrinogen decarboxylase: hemE (A1C_06880).
Step 8: Coproporphyrinogen III <=> Protoporphyrinogen IX. Coproporphyrinogen III + Oxygen <=> Protoporphyrinogen IX + 2 CO2 + 2 H2O (R03220, EC 1.3.3.3). Catalysed by coproporphyrinogen III oxidase: A1C_06860.
Step 9: Protoporphyrinogen IX <=> Protoporphyrin. Protoporphyrinogen IX + 3 Acceptor <=> Protoporphyrin + 3 Reduced acceptor (R12605, EC 1.3.99.-). Catalysed by protoporphyrinogen IX oxidase: A1C_06870.
Step 10: Protoporphyrin <=> Heme. Protoporphyrin + Fe2+ <=> Heme + 2 H+ (R00310, EC 4.98.1.1). Catalysed by protoporphyrin/coproporphyrin ferrochelatase: hemH (A1C_06875).

Pyrimidine ribonucleotide biosynthesis, UMP => UDP/UTP,CDP/CTP (module M00052, partly present)
Step 1: UMP <=> UDP. ATP + UMP <=> ADP + UDP (R00158, EC 2.7.4.22). Catalysed by uridylate kinase: pyrH (A1C_01095).
Step 2: UDP <=> UTP. ATP + UDP <=> ADP + UTP (R00156, EC 2.7.4.6). Catalysed by nucleoside-diphosphate kinase: ndk.
Step 3: UTP <=> CTP. Reaction R00571 or R00573. No gene is listed for this step.
Step 4: CTP <=> CDP. ATP + CDP <=> ADP + CTP (R00570, EC 2.7.4.6). Catalysed by nucleoside-diphosphate kinase: ndk.

CMP-KDO biosynthesis, ribulose-5P => CMP-KDO (module M00063, partly present)
Step 1: D-Ribulose 5-phosphate <=> D-Arabinose 5-phosphate. D-Arabinose 5-phosphate <=> D-Ribulose 5-phosphate (R01530, EC 5.3.1.13). Catalysed by arabinose-5-phosphate isomerase: A1C_03555.
Step 2: D-Arabinose 5-phosphate <=> 3-Deoxy-D-manno-octulosonate 8-phosphate. 3-Deoxy-D-manno-octulosonate 8-phosphate + Orthophosphate <=> Phosphoenolpyruvate + D-Arabinose 5-phosphate + H2O (R03254, EC 2.5.1.55). Catalysed by 2-dehydro-3-deoxyphosphooctonate aldolase (KDO 8-P synthase): A1C_00485.
Step 3: 3-Deoxy-D-manno-octulosonate 8-phosphate <=> 3-Deoxy-D-manno-octulosonate. Reaction R03350. No gene is listed for this step.
Step 4: 3-Deoxy-D-manno-octulosonate <=> CMP-3-deoxy-D-manno-octulosonate. CTP + 3-Deoxy-D-manno-octulosonate <=> Diphosphate + CMP-3-deoxy-D-manno-octulosonate (R03351, EC 2.7.7.38). Catalysed by 3-deoxy-manno-octulosonate cytidylyltransferase (CMP-KDO synthetase): A1C_02855.

C1-unit interconversion, prokaryotes (module M00140, partly present)
Step 1: Tetrahydrofolate <=> 5,10-Methylenetetrahydrofolate. 5,10-Methylenetetrahydrofolate + Glycine + H2O <=> Tetrahydrofolate + L-Serine (R00945, EC 2.1.2.1). Catalysed by glycine hydroxymethyltransferase: glyA (A1C_05770).
Step 2: 5,10-Methylenetetrahydrofolate <=> 5,10-Methenyltetrahydrofolate. 5,10-Methylenetetrahydrofolate + NADP+ <=> 5,10-Methenyltetrahydrofolate + NADPH (R01220, EC 1.5.1.5). Catalysed by methylenetetrahydrofolate dehydrogenase (NADP+) / methenyltetrahydrofolate cyclohydrolase: A1C_03455.
Step 3: 5,10-Methenyltetrahydrofolate <=> 10-Formyltetrahydrofolate. 5,10-Methenyltetrahydrofolate + H2O <=> 10-Formyltetrahydrofolate + H+ (R01655, EC 3.5.4.9). Catalysed by methylenetetrahydrofolate dehydrogenase (NADP+) / methenyltetrahydrofolate cyclohydrolase: A1C_03455.
Step 4: 10-Formyltetrahydrofolate <=> Tetrahydrofolate. Reaction R00943. No gene is listed for this step.

Fatty acid biosynthesis, initiation (module M00082, partly present)
Step 1: Acetyl-CoA <=> Malonyl-CoA. Reaction R00742. No gene is listed for this step.
Step 2: Malonyl-CoA <=> Malonyl-[acyl-carrier protein]. Malonyl-CoA + Acyl-carrier protein <=> CoA + Malonyl-[acyl-carrier protein] (R01626, EC 2.3.1.39). Catalysed by [acyl-carrier-protein] S-malonyltransferase: A1C_05845.
Step 3: From the substrate of step 1: Acetyl-CoA <=> Acetyl-[acyl-carrier protein]. Reaction R01624. No gene is listed for this step.
Step 4: Acetyl-[acyl-carrier protein] + Malonyl-[acyl-carrier protein] <=> Acetoacetyl-[acp]. Reaction R04355 (A1C_05945), as in step 1 of module M00083.
  Alternative to steps 3-4: Acetyl-CoA + Malonyl-[acyl-carrier protein] <=> Acetoacetyl-[acp]. Acetyl-CoA + Malonyl-[acyl-carrier protein] <=> Acetoacetyl-[acp] + CoA + CO2 (R10707, EC 2.3.1.180). Catalysed by 3-oxoacyl-[acyl-carrier-protein] synthase III: A1C_06015.

Methionine degradation (module M00035, partly present)
Step 1: L-Methionine <=> S-Adenosyl-L-methionine. Orthophosphate + Diphosphate + S-Adenosyl-L-methionine <=> ATP + L-Methionine + H2O (R00177, EC 2.5.1.6). Catalysed by S-adenosylmethionine synthetase: A1C_06040.
Step 2: S-Adenosyl-L-methionine <=> S-Adenosyl-L-homocysteine. S-Adenosyl-L-methionine + DNA cytosine <=> S-Adenosyl-L-homocysteine + 5-Methylcytosine in DNA (R04858, EC 2.1.1.37). Catalysed by DNA (cytosine-5)-methyltransferase 1: A1C_00365.
Step 3: S-Adenosyl-L-homocysteine <=> L-Homocysteine. Reaction R00192. No gene is listed for this step.
Step 4: L-Serine + L-Homocysteine <=> L-Cystathionine. Reaction R01290. No gene is listed for this step.

Adenine ribonucleotide biosynthesis, IMP => ADP,ATP (module M00049, partly present)
Step 1: IMP <=> N6-(1,2-Dicarboxyethyl)-AMP. Reaction R01135. No gene is listed for this step.
Step 2: N6-(1,2-Dicarboxyethyl)-AMP <=> AMP. Reaction R01083. No gene is listed for this step.
Step 3: AMP <=> ADP. ATP + AMP <=> 2 ADP (R00127, EC 2.7.4.3). Catalysed by adenylate kinase: adk (A1C_05000).
Step 4: ADP <=> ATP. ATP + NDP <=> ADP + Nucleoside triphosphate (R00331, EC 2.7.4.6). Catalysed by nucleoside-diphosphate kinase: ndk.

Guanine ribonucleotide biosynthesis, IMP => GDP,GTP (module M00050, partly present)
Step 1: IMP <=> Xanthosine 5'-phosphate. Reaction R01130. No gene is listed for this step.
Step 2: Xanthosine 5'-phosphate <=> GMP. Reaction R01230 or R01231. No gene is listed for this step.
Step 3: GMP <=> GDP. ATP + GMP <=> ADP + GDP (R00332, EC 2.7.4.8). Catalysed by guanylate kinase: gmk (A1C_05985).
Step 4: GDP <=> GTP. ATP + GDP <=> ADP + GTP (R00330, EC 2.7.4.6). Catalysed by nucleoside-diphosphate kinase: ndk.

GDP-Man biosynthesis, Man => GDP-Man (module M01015, partly present)
Step 1: D-Mannose <=> D-Mannose 6-phosphate. Reaction R01326. No gene is listed for this step.
Step 2: D-Mannose 6-phosphate <=> D-Mannose 1-phosphate (R01818, EC 5.4.2.8). Catalysed by phosphomannomutase: A1C_03535.
Step 3: D-Mannose 1-phosphate <=> GDP-mannose. GTP + D-Mannose 1-phosphate <=> Diphosphate + GDP-mannose (R00885, EC 2.7.7.13). Catalysed by mannose-1-phosphate guanylyltransferase: A1C_05295.

Further reactions
  trans-Hexadec-2-enoyl-CoA <=> (S)-3-Hydroxyhexadecanoyl-CoA. (S)-3-Hydroxyhexadecanoyl-CoA <=> trans-Hexadec-2-enoyl-CoA + H2O (R04738, EC 4.2.1.17). Catalysed by 3-hydroxyacyl-CoA dehydrogenase / enoyl-CoA hydratase / 3-hydroxybutyryl-CoA epimerase: A1C_04325.
  (S)-3-Hydroxyhexadecanoyl-CoA <=> 3-Oxopalmitoyl-CoA. (S)-3-Hydroxyhexadecanoyl-CoA + NAD+ <=> 3-Oxopalmitoyl-CoA + NADH + H+ (R04737, EC 1.1.1.35). Catalysed by 3-hydroxyacyl-CoA dehydrogenase / enoyl-CoA hydratase / 3-hydroxybutyryl-CoA epimerase: A1C_04325.
  trans-Tetradec-2-enoyl-CoA <=> (S)-3-Hydroxytetradecanoyl-CoA. (S)-3-Hydroxytetradecanoyl-CoA <=> trans-Tetradec-2-enoyl-CoA + H2O (R04740, EC 4.2.1.17). Catalysed by 3-hydroxyacyl-CoA dehydrogenase / enoyl-CoA hydratase / 3-hydroxybutyryl-CoA epimerase: A1C_04325.
  (S)-3-Hydroxytetradecanoyl-CoA <=> 3-Oxotetradecanoyl-CoA. (S)-3-Hydroxytetradecanoyl-CoA + NAD+ <=> 3-Oxotetradecanoyl-CoA + NADH (R04739, EC 1.1.1.35). Catalysed by 3-hydroxyacyl-CoA dehydrogenase / enoyl-CoA hydratase / 3-hydroxybutyryl-CoA epimerase: A1C_04325.
  2-trans-Dodecenoyl-CoA <=> (S)-3-Hydroxydodecanoyl-CoA. (S)-3-Hydroxydodecanoyl-CoA <=> 2-trans-Dodecenoyl-CoA + H2O (R04170, EC 4.2.1.17). Catalysed by 3-hydroxyacyl-CoA dehydrogenase / enoyl-CoA hydratase / 3-hydroxybutyryl-CoA epimerase: A1C_04325.
  (S)-3-Hydroxydodecanoyl-CoA <=> 3-Oxododecanoyl-CoA. (S)-3-Hydroxydodecanoyl-CoA + NAD+ <=> 3-Oxododecanoyl-CoA + NADH + H+ (R04741, EC 1.1.1.35). Catalysed by 3-hydroxyacyl-CoA dehydrogenase / enoyl-CoA hydratase / 3-hydroxybutyryl-CoA epimerase: A1C_04325.
  trans-Dec-2-enoyl-CoA <=> (S)-Hydroxydecanoyl-CoA. (S)-Hydroxydecanoyl-CoA <=> trans-Dec-2-enoyl-CoA + H2O (R04744, EC 4.2.1.17). Catalysed by 3-hydroxyacyl-CoA dehydrogenase / enoyl-CoA hydratase / 3-hydroxybutyryl-CoA epimerase: A1C_04325.
  trans-Oct-2-enoyl-CoA <=> (S)-3-Hydroxyoctanoyl-CoA. (S)-3-Hydroxyoctanoyl-CoA <=> trans-Oct-2-enoyl-CoA + H2O (R04746, EC 4.2.1.17). Catalysed by 3-hydroxyacyl-CoA dehydrogenase / enoyl-CoA hydratase / 3-hydroxybutyryl-CoA epimerase: A1C_04325.
  (S)-3-Hydroxyoctanoyl-CoA <=> 3-Oxooctanoyl-CoA. (S)-3-Hydroxyoctanoyl-CoA + NAD+ <=> 3-Oxooctanoyl-CoA + NADH + H+ (R04745, EC 1.1.1.35). Catalysed by 3-hydroxyacyl-CoA dehydrogenase / enoyl-CoA hydratase / 3-hydroxybutyryl-CoA epimerase: A1C_04325.
  trans-Hex-2-enoyl-CoA <=> (S)-Hydroxyhexanoyl-CoA. (S)-Hydroxyhexanoyl-CoA <=> trans-Hex-2-enoyl-CoA + H2O (R04749, EC 4.2.1.17). Catalysed by 3-hydroxyacyl-CoA dehydrogenase / enoyl-CoA hydratase / 3-hydroxybutyryl-CoA epimerase: A1C_04325.
  (S)-Hydroxyhexanoyl-CoA <=> 3-Oxohexanoyl-CoA. (S)-Hydroxyhexanoyl-CoA + NAD+ <=> 3-Oxohexanoyl-CoA + NADH + H+ (R04748, EC 1.1.1.35). Catalysed by 3-hydroxyacyl-CoA dehydrogenase / enoyl-CoA hydratase / 3-hydroxybutyryl-CoA epimerase: A1C_04325.
  3-Oxohexanoyl-CoA <=> Butanoyl-CoA + Acetyl-CoA. Acetyl-CoA + Butanoyl-CoA <=> CoA + 3-Oxohexanoyl-CoA (R01177, EC 2.3.1.9). Catalysed by acetyl-CoA C-acetyltransferase: A1C_05820.
  Crotonoyl-CoA <=> (S)-3-Hydroxybutanoyl-CoA. (S)-3-Hydroxybutanoyl-CoA <=> Crotonoyl-CoA + H2O (R03026, EC 4.2.1.17). Catalysed by 3-hydroxyacyl-CoA dehydrogenase / enoyl-CoA hydratase / 3-hydroxybutyryl-CoA epimerase: A1C_04325.
  (S)-3-Hydroxybutanoyl-CoA <=> Acetoacetyl-CoA. (S)-3-Hydroxybutanoyl-CoA + NAD+ <=> Acetoacetyl-CoA + NADH + H+ (R01975, EC 1.1.1.35). Catalysed by 3-hydroxyacyl-CoA dehydrogenase / enoyl-CoA hydratase / 3-hydroxybutyryl-CoA epimerase: A1C_04325.
  Acetoacetyl-CoA <=> Acetyl-CoA. 2 Acetyl-CoA <=> CoA + Acetoacetyl-CoA (R00238, EC 2.3.1.9). Catalysed by acetyl-CoA C-acetyltransferase: A1C_05820.
  3-Hydroxypropionyl-CoA <=> Propenoyl-CoA. 3-Hydroxypropionyl-CoA <=> Propenoyl-CoA + H2O (R03045, EC 4.2.1.17). Catalysed by 3-hydroxyacyl-CoA dehydrogenase / enoyl-CoA hydratase / 3-hydroxybutyryl-CoA epimerase: A1C_04325.
  Propanoyl-CoA <=> (S)-Methylmalonyl-CoA. ATP + Propanoyl-CoA + HCO3- <=> ADP + Orthophosphate + (S)-Methylmalonyl-CoA (R01859, EC 6.4.1.3). Catalysed by propionyl-CoA carboxylase alpha subunit: A1C_04855; propionyl-CoA carboxylase beta subunit: A1C_04860.
  Acetoacetyl-CoA <=> (R)-3-Hydroxybutanoyl-CoA. (R)-3-Hydroxybutanoyl-CoA + NADP+ <=> Acetoacetyl-CoA + NADPH + H+ (R01977, EC 1.1.1.36). Catalysed by acetoacetyl-CoA reductase: A1C_00095.
  D-Ribose 5-phosphate <=> D-Ribulose 5-phosphate (R01056, EC 5.3.1.6). Catalysed by ribose 5-phosphate isomerase B: A1C_02230.
  Dihydropteroate <=> Dihydrofolate. ATP + Dihydropteroate + L-Glutamate <=> ADP + Orthophosphate + Dihydrofolate (R02237, EC 6.3.2.12, 6.3.2.17). Catalysed by dihydrofolate synthase / folylpolyglutamate synthase: A1C_03665.
  5'-Methylthioadenosine <=> S-Methyl-5-thio-D-ribose 1-phosphate. 5'-Methylthioadenosine + Orthophosphate <=> Adenine + S-Methyl-5-thio-D-ribose 1-phosphate (R01402, EC 2.4.2.28). Catalysed by purine-nucleoside/S-methyl-5'-thioadenosine phosphorylase / adenosine deaminase: A1C_03610.
  1-(5-Phospho-D-ribosyl)-5-amino-4-imidazolecarboxylate <=> 1-(5'-Phosphoribosyl)-5-amino-4-(N-succinocarboxamide)-imidazole. ATP + 1-(5-Phospho-D-ribosyl)-5-amino-4-imidazolecarboxylate + L-Aspartate <=> ADP + Orthophosphate + 1-(5'-Phosphoribosyl)-5-amino-4-(N-succinocarboxamide)-imidazole (R04591, EC 6.3.2.6). Catalysed by phosphoribosylaminoimidazole-succinocarboxamide synthase: A1C_01630.
  trans-Anhydromevalonate 5-phosphate <=> Isopentenyl phosphate. trans-Anhydromevalonate 5-phosphate <=> Isopentenyl phosphate + CO2 (R12895, EC 4.1.1.126). Catalysed by flavin prenyltransferase: A1C_04005.
  Isopentenyl diphosphate <=> Dimethylallyl diphosphate (R01123, EC 5.3.3.2). Catalysed by isopentenyl-diphosphate Delta-isomerase: A1C_04195.
  3-Methyl-2-oxobutanoic acid <=> L-Valine. L-Valine + 2-Oxoglutarate <=> 3-Methyl-2-oxobutanoic acid + L-Glutamate (R01214, EC 2.6.1.42). Catalysed by branched-chain amino acid aminotransferase: A1C_03195.
  (S)-3-Methyl-2-oxopentanoic acid <=> L-Isoleucine. L-Isoleucine + 2-Oxoglutarate <=> (S)-3-Methyl-2-oxopentanoic acid + L-Glutamate (R02199, EC 2.6.1.42). Catalysed by branched-chain amino acid aminotransferase: A1C_03195.
  5-Oxopentanoate <=> Glutarate. 5-Oxopentanoate + NAD+ + H2O <=> Glutarate + NADH + H+ (R02401, EC 1.2.1.20). Catalysed by succinate-semialdehyde dehydrogenase / glutarate-semialdehyde dehydrogenase: A1C_03370.
  Glycine <=> Ammonia. Glycine + Tetrahydrofolate + NAD+ <=> 5,10-Methylenetetrahydrofolate + Ammonia + CO2 + NADH + H+ (R01221, EC 1.4.1.27). Catalysed by dihydrolipoyl dehydrogenase: A1C_04135, A1C_06210.
  Guanosine <=> alpha-D-Ribose 1-phosphate. Guanosine + Orthophosphate <=> Guanine + alpha-D-Ribose 1-phosphate (R02147, EC 2.4.2.1). Catalysed by purine-nucleoside/S-methyl-5'-thioadenosine phosphorylase / adenosine deaminase: A1C_03610.
  Demethylmenaquinol <=> Menaquinol. Demethylmenaquinol + S-Adenosyl-L-methionine <=> Menaquinol + S-Adenosyl-L-homocysteine (R09736, EC 2.1.1.163). Catalysed by demethylmenaquinone methyltransferase / 2-methoxy-6-polyprenyl-1,4-benzoquinol methylase: ubiE.
  UDP-glucose <=> UDP-glucuronate. UDP-glucose + H2O + 2 NAD+ <=> UDP-glucuronate + 2 NADH + 2 H+ (R00286, EC 1.1.1.22). Catalysed by UDPglucose 6-dehydrogenase: A1C_06055.
  5-Carboxy-2-pentenoyl-CoA <=> (3S)-3-Hydroxyadipyl-CoA. 5-Carboxy-2-pentenoyl-CoA + H2O <=> (3S)-3-Hydroxyadipyl-CoA (R06942, EC 4.2.1.17). Catalysed by 3-hydroxyacyl-CoA dehydrogenase / enoyl-CoA hydratase / 3-hydroxybutyryl-CoA epimerase: A1C_04325.
  (3S)-3-Hydroxyadipyl-CoA <=> 3-Oxoadipyl-CoA. (3S)-3-Hydroxyadipyl-CoA + NAD+ <=> 3-Oxoadipyl-CoA + NADH + H+ (R06941, EC 1.1.1.35). Catalysed by 3-hydroxyacyl-CoA dehydrogenase / enoyl-CoA hydratase / 3-hydroxybutyryl-CoA epimerase: A1C_04325.
  Coproporphyrin III <=> Fe-coproporphyrin III. Fe-coproporphyrin III + 2 H+ <=> Coproporphyrin III + Fe2+ (R11329, EC 4.99.1.9). Catalysed by protoporphyrin/coproporphyrin ferrochelatase: hemH.
  (Z)-But-2-ene-1,2,3-tricarboxylate <=> (2S,3R)-3-Hydroxybutane-1,2,3-tricarboxylate. (2S,3R)-3-Hydroxybutane-1,2,3-tricarboxylate <=> (Z)-But-2-ene-1,2,3-tricarboxylate + H2O (R04425, EC 4.2.1.99). Catalysed by aconitate hydratase A / 2-methylisocitrate dehydratase: A1C_06180.
  L-Leucine <=> 4-Methyl-2-oxopentanoate. L-Leucine + 2-Oxoglutarate <=> 4-Methyl-2-oxopentanoate + L-Glutamate (R01090, EC 2.6.1.42). Catalysed by branched-chain amino acid aminotransferase: A1C_03195.
  Oxaloacetate <=> L-Aspartate. L-Aspartate + 2-Oxoglutarate <=> Oxaloacetate + L-Glutamate (R00355, EC 2.6.1.1). Catalysed by aspartate aminotransferase: A1C_00650.
  Glycine <=> 5-Aminolevulinate. Succinyl-CoA + Glycine <=> 5-Aminolevulinate + CoA + CO2 (R00830, EC 2.3.1.37). Catalysed by 5-aminolevulinate synthase: A1C_06520.
  Anthraniloyl-CoA <=> 2-Methylquinolin-4-ol. Anthraniloyl-CoA + 2 Malonyl-CoA <=> 2-Methylquinolin-4-ol + 3 CO2 + 3 CoA (R12049, EC 2.3.1.-). Catalysed by acyl carrier protein: acpP (A1C_05940).
  Adenosine <=> Inosine. Adenosine + H2O <=> Inosine + Ammonia (R01560, EC 3.5.4.4). Catalysed by purine-nucleoside/S-methyl-5'-thioadenosine phosphorylase / adenosine deaminase: A1C_03610.
  Inosine <=> Hypoxanthine. Inosine + Orthophosphate <=> Hypoxanthine + alpha-D-Ribose 1-phosphate (R01863, EC 2.4.2.1). Catalysed by purine-nucleoside/S-methyl-5'-thioadenosine phosphorylase / adenosine deaminase: A1C_03610.
  7,8-Dihydroneopterin 3'-triphosphate <=> 6-Pyruvoyltetrahydropterin. 7,8-Dihydroneopterin 3'-triphosphate <=> 6-Pyruvoyltetrahydropterin + Triphosphate (R04286, EC 4.2.3.12). Catalysed by 6-pyruvoyltetrahydropterin/6-carboxytetrahydropterin synthase: A1C_01290.
  N-Acetyl-alpha-D-glucosamine 1-phosphate <=> UDP-N-acetyl-alpha-D-glucosamine. UTP + N-Acetyl-alpha-D-glucosamine 1-phosphate <=> Diphosphate + UDP-N-acetyl-alpha-D-glucosamine (R00416, EC 2.7.7.23). Catalysed by UDP-N-acetylglucosamine pyrophosphorylase: A1C_04180.
  UDP-N-acetyl-alpha-D-glucosamine <=> UDP-N-acetyl-3-(1-carboxyvinyl)-D-glucosamine. Phosphoenolpyruvate + UDP-N-acetyl-alpha-D-glucosamine <=> UDP-N-acetyl-3-(1-carboxyvinyl)-D-glucosamine + Orthophosphate (R00660, EC 2.5.1.7). Catalysed by UDP-N-acetylglucosamine 1-carboxyvinyltransferase: A1C_04505.
  UDP-N-acetyl-3-(1-carboxyvinyl)-D-glucosamine <=> UDP-N-acetylmuramate. UDP-N-acetylmuramate + NAD+ <=> UDP-N-acetyl-3-(1-carboxyvinyl)-D-glucosamine + NADH + H+ (R03191, EC 1.3.1.98). Catalysed by UDP-N-acetylmuramate dehydrogenase: murB (A1C_01805).
  UDP-N-acetyl-3-(1-carboxyvinyl)-D-glucosamine <=> UDP-N-acetylmuramate. UDP-N-acetylmuramate + NADP+ <=> UDP-N-acetyl-3-(1-carboxyvinyl)-D-glucosamine + NADPH + H+ (R03192, EC 1.3.1.98). Catalysed by UDP-N-acetylmuramate dehydrogenase: murB.
  Ammonia <=> L-Glutamine. ATP + L-Glutamate + Ammonia <=> ADP + Orthophosphate + L-Glutamine (R00253, EC 6.3.1.2). Catalysed by glutamine synthetase: A1C_03605.
  (2R)-3-Sulfolactate <=> 3-Sulfopyruvate. (2R)-3-Sulfolactate + NAD+ <=> 3-Sulfopyruvate + NADH + H+ (R07136, EC 1.1.1.37). Catalysed by malate dehydrogenase: A1C_02825.
  L-Tyrosine <=> 3-(4-Hydroxyphenyl)pyruvate. L-Tyrosine + 2-Oxoglutarate <=> 3-(4-Hydroxyphenyl)pyruvate + L-Glutamate (R00734, EC 2.6.1.1). Catalysed by aspartate aminotransferase: A1C_00650.
  Dephospho-CoA <=> CoA. ATP + Dephospho-CoA <=> ADP + CoA (R00130, EC 2.7.1.24). Catalysed by dephospho-CoA kinase: coaE (A1C_05865).
  1D-myo-Inositol 3-phosphate <=> myo-Inositol. 1D-myo-Inositol 3-phosphate + H2O <=> myo-Inositol + Orthophosphate (R01187, EC 3.1.3.25). Catalysed by myo-inositol-1(or 4)-monophosphatase: A1C_01755.
  Dihydrolipoylprotein <=> Lipoylprotein. Dihydrolipoylprotein + NAD+ <=> Lipoylprotein + NADH + H+ (R03815, EC 1.8.1.4). Catalysed by dihydrolipoyl dehydrogenase: A1C_04135, A1C_06210.
  UDP-alpha-D-galactose <=> UDP-glucose. UDP-glucose <=> UDP-alpha-D-galactose (R00291, EC 5.1.3.2). Catalysed by UDP-glucose 4-epimerase: A1C_02485.
  1-Acyl-sn-glycerol 3-phosphate <=> Phosphatidate. Phosphatidate + CoA <=> 1-Acyl-sn-glycerol 3-phosphate + Acyl-CoA (R02241, EC 2.3.1.51). Catalysed by 1-acyl-sn-glycerol-3-phosphate acyltransferase: A1C_03900.
  dTDP-4-dehydro-beta-L-rhamnose <=> dTDP-L-rhamnose. dTDP-L-rhamnose + NADP+ <=> dTDP-4-dehydro-beta-L-rhamnose + NADPH + H+ (R02777, EC 1.1.1.133). Catalysed by dTDP-4-dehydrorhamnose reductase: A1C_02480.
  UDP-2-acetamido-2,6-dideoxy-beta-L-talose <=> UDP-N-acetyl-beta-L-fucosamine (R10676, EC 5.1.3.28). Catalysed by UDP-N-acetyl-L-fucosamine synthase: A1C_02490.
  Phenylpyruvate <=> L-Phenylalanine. L-Phenylalanine + 2-Oxoglutarate <=> Phenylpyruvate + L-Glutamate (R00694, EC 2.6.1.1). Catalysed by aspartate aminotransferase: A1C_00650.
  Succinate semialdehyde <=> Succinate. Succinate semialdehyde + NAD+ + H2O <=> Succinate + NADH + H+ (R00713, EC 1.2.1.16). Catalysed by succinate-semialdehyde dehydrogenase / glutarate-semialdehyde dehydrogenase: A1C_03370.
  Succinate semialdehyde <=> Succinate. Succinate semialdehyde + NADP+ + H2O <=> Succinate + NADPH + H+ (R00714, EC 1.2.1.16, 1.2.1.79). Catalysed by succinate-semialdehyde dehydrogenase / glutarate-semialdehyde dehydrogenase: A1C_03370.
